# Quorum sensing - Streptococcus pyogenes MGAS10750 (serotype M4)
KEGG pathway spi02024
Organism: Streptococcus pyogenes MGAS10750 (serotype M4) (Prokaryotes > Bacteria > Bacilli > Streptococcus)
Projected from a reference pathway through KEGG orthologs, so not all of it need apply to this organism.
Class: Cellular Processes > Cellular community - prokaryotes

Interactions and regulation (reference wiring, genes placed by orthology)
  Key: -> activation, -| inhibition, => induced expression, =| repressed expression, --- binding, -+- dissociation, ..> indirect effect, -/- lost interaction, ... state change.
  rocA group (rocA, fasB, fasC, MGAS10750_Spy0404 [agrC]) -> fasA/MGAS10750_Spy0403 [agrA] (phosphorylation)
  fasA/MGAS10750_Spy0403 [agrA] => fasA/MGAS10750_Spy0403 [agrA]; rocA group
  Oxygen -> ciaH
  ciaH -> ciaR (phosphorylation)
  MGAS10750_Spy0036 [comR] => comX2/MGAS10750_Spy0253 [comX1_2]
  fasA/MGAS10750_Spy0403 [agrA] => MGAS10750_Spy0408 [blpA]/MGAS10750_Spy0395 [blpA]; MGAS10750_Spy0407 [blpB]/MGAS10750_Spy0406 [blpB]
  luxS is linked to R-THMF (relation type not given)
  lacD1/lacD2 -| rgg
  rgg => speB
  srtA is linked to srtK (relation type not given)
  srtK -> srtR (phosphorylation)
  srtR => srtA; MGAS10750_Spy0958 [lanB]; MGAS10750_Spy0957 [lanC]; srtT; srtK; srtR; srtF; srtE; srtG

Genes
  luxS (MGAS10750_Spy1458): Autoinducer-2 production protein luxS [K07173; EC 4.4.1.21]
  trpG (MGAS10750_Spy1790): Anthranilate synthase component II / Para-aminobenzoate synthase glutamine amidotransferase component II [K01658; EC 4.1.3.27]
  MGAS10750_Spy0453: Long-chain-fatty-acid--CoA ligase [K01897; EC 6.2.1.3]
  rocA (MGAS10750_Spy1427): Sensory transduction protein kinase [K07706; EC 2.7.13.3]
  MGAS10750_Spy0404: Sensory transduction protein kinase [K07706; EC 2.7.13.3]
  fasB (MGAS10750_Spy0199): Sensory transduction protein kinase FasB [K07706; EC 2.7.13.3]
  fasC (MGAS10750_Spy0200): Sensory transduction protein kinase FasC [K07706; EC 2.7.13.3]
  MGAS10750_Spy0403: Response regulator FasA [K07707]
  fasA (MGAS10750_Spy0201): Response regulator FasA [K07707]
  slo (MGAS10750_Spy0147): Streptolysin O [K11031]
  ciaH (MGAS10750_Spy1096): Sensor protein ciaH [K14982; EC 2.7.13.3]
  ciaR (MGAS10750_Spy1097): Transcriptional regulatory protein ciaR [K14983]
  oppA (MGAS10750_Spy0246): Oligopeptide-binding protein oppA [K15580]
  oppB (MGAS10750_Spy0247): Oligopeptide transport system permease protein oppB [K15581]
  oppC (MGAS10750_Spy0248): Oligopeptide transport system permease protein oppC [K15582]
  oppD (MGAS10750_Spy0249): Oligopeptide transport ATP-binding protein oppD [K15583]
  oppF (MGAS10750_Spy0250): Oligopeptide transport ATP-binding protein oppF [K10823]
  MGAS10750_Spy0036: Transcriptional regulator [K20342]
  MGAS10750_Spy0253: Competence-specific sigma factor ComX [K12296]
  comX2 (MGAS10750_Spy1673): Competence-specific sigma factor ComX [K12296]
  MGAS10750_Spy0408: Bacteriocin processing peptidase / Bacteriocin export ABC transporter [K20344]
  MGAS10750_Spy0395: Bacteriocin processing peptidase [K20344]
  MGAS10750_Spy0407: Bacteriocin export accessory protein [K20345]
  MGAS10750_Spy0406: Bacteriocin export accessory protein [K20345]
  mutR (MGAS10750_Spy0420): Transcriptional regulator [K20373]
  MGAS10750_Spy0460: Transcriptional regulator [K20374]
  dppA (MGAS10750_Spy1797): Dipeptide-binding protein [K02035]
  dppB (MGAS10750_Spy1798): Dipeptide transport system permease protein dppB [K02033]
  dppC (MGAS10750_Spy1799): Dipeptide transport system permease protein dppC [K02034]
  dppD (MGAS10750_Spy1800): Dipeptide transport ATP-binding protein dppD [K02031]
  dppE (MGAS10750_Spy1801): Dipeptide transport ATP-binding protein dppF [K02032]
  rgg (MGAS10750_Spy1831): Transcriptional regulator [K20375]
  speB (MGAS10750_Spy1828): Streptopain precursor [K01364; EC 3.4.22.10]
  lacD1 (MGAS10750_Spy1508): Tagatose-bisphosphate aldolase [K01635; EC 4.1.2.40]
  lacD2 (MGAS10750_Spy1732): Tagatose-bisphosphate aldolase [K01635; EC 4.1.2.40]
  MGAS10750_Spy0203: 60 kDa inner membrane protein YIDC [K03217]
  MGAS10750_Spy0290: 60 kDa inner membrane protein YIDC [K03217]
  secE (MGAS10750_Spy1845): Protein translocase subunit secE [K03073]
  secG (MGAS10750_Spy0426): Protein translocase subunit secG [K03075]
  secY (MGAS10750_Spy0068): Protein translocase subunit secY [K03076]
  yajC (MGAS10750_Spy1771): Protein translocase subunit YajC [K03210]
  secA (MGAS10750_Spy1593): Protein translocase subunit secA [K03070; EC 7.4.2.8]
  ftsY (MGAS10750_Spy0494): Cell division protein ftsY [K03110]
  ffh (MGAS10750_Spy1064): signal recognition particle subunit FFH/SRP54 [K03106; EC 3.6.5.4]
  srtA (MGAS10750_Spy0955): Lantibiotic srtA precursor [K20482]
  MGAS10750_Spy0958: serine/threoninedehydratase [K20483; EC 3.13.2.4]
  MGAS10750_Spy0957: Lanthionine synthetase [K20484; EC 3.13.2.4]
  srtT (MGAS10750_Spy0956): Lantibiotic transport permease protein / Lantibiotic transport ATP-binding protein [K20485]
  srtK (MGAS10750_Spy0954): Lantibiotic biosynthesis sensor protein [K20487; EC 2.7.13.3]
  srtR (MGAS10750_Spy0953): Lantibiotic biosynthesis two-component response regulator [K20488]
  srtF (MGAS10750_Spy0959): Lantibiotic transport ATP-binding protein [K20490]
  srtE (MGAS10750_Spy0960): Lantibiotic transport permease protein [K20491]
  srtG (MGAS10750_Spy0961): Lantibiotic transport permease protein [K20492]
